Glycerolipid metabolism - Enterobacter cloacae ECNIH4
KEGG pathway ecln00561
Organism: Enterobacter cloacae ECNIH4 (Prokaryotes > Bacteria > Enterobacteria > Enterobacter)
Genes are placed on KEGG's reference pathway by orthology. The organism may not use every step.
Class: Metabolism > Lipid metabolism

Reactions
sn-Glycerol 3-phosphate => 1-Acyl-sn-glycerol 3-phosphate. sn-Glycerol 3-phosphate + Acyl-CoA <=> 1-Acyl-sn-glycerol 3-phosphate + CoA (R00851, EC 2.3.1.15). Catalysed by glycerol-3-phosphate O-acyltransferase: ECNIH4_21320.
1-Acyl-sn-glycerol 3-phosphate => Phosphatidate. Phosphatidate + CoA <=> 1-Acyl-sn-glycerol 3-phosphate + Acyl-CoA (R02241, EC 2.3.1.51). Catalysed by 1-acyl-sn-glycerol-3-phosphate acyltransferase: ECNIH4_03790.
Glycerol => sn-Glycerol 3-phosphate. ATP + Glycerol <=> ADP + sn-Glycerol 3-phosphate (R00847, EC 2.7.1.30). Catalysed by glycerol kinase: glpK (ECNIH4_22260).
Acyl phosphate + sn-Glycerol 3-phosphate => 1-Acyl-sn-glycerol 3-phosphate. Acyl phosphate + sn-Glycerol 3-phosphate <=> 1-Acyl-sn-glycerol 3-phosphate + Orthophosphate (R12241, EC 2.3.1.275). Catalysed by acyl phosphate:glycerol-3-phosphate acyltransferase: ECNIH4_03610.
1,2-Diacyl-sn-glycerol => Phosphatidate. ATP + 1,2-Diacyl-sn-glycerol <=> ADP + Phosphatidate (R02240, EC 2.7.1.107). Catalysed by diacylglycerol kinase (ATP): ECNIH4_21315.
Digalactosyl-diacylglycerol => 1,2-Diacyl-3-beta-D-galactosyl-sn-glycerol. Digalactosyl-diacylglycerol + H2O <=> 1,2-Diacyl-3-beta-D-galactosyl-sn-glycerol + D-Galactose (R04470, EC 3.2.1.22). Catalysed by alpha-galactosidase: ECNIH4_22385.
Glycerol <=> Glycerone. Glycerol + NAD+ <=> Glycerone + NADH + H+ (R01034, EC 1.1.1.6). Catalysed by glycerol dehydrogenase: gldA (ECNIH4_22170), gldA (ECNIH4_18130).
Glycerone => Glycerone phosphate. Phosphoenolpyruvate + Glycerone <=> Pyruvate + Glycerone phosphate (R01012, EC 2.7.1.121). Catalysed by phosphoenolpyruvate---glycerone phosphotransferase subunit DhaK: ECNIH4_18135; phosphoenolpyruvate---glycerone phosphotransferase subunit DhaL: ECNIH4_18140; phosphoenolpyruvate---glycerone phosphotransferase subunit DhaM: ECNIH4_18145.
D-Glyceraldehyde <=> D-Glycerate. D-Glyceraldehyde + NAD+ + H2O <=> D-Glycerate + NADH + H+ (R01752, EC 1.2.1.3). Catalysed by aldehyde dehydrogenase (NAD+): ECNIH4_19990.
D-Glycerate => 2-Phospho-D-glycerate. D-Glycerate + ATP <=> 2-Phospho-D-glycerate + ADP (R08572, EC 2.7.1.165). Catalysed by glycerate 2-kinase: ECNIH4_04850.
Glycerol => 3-Hydroxypropanal. Glycerol <=> 3-Hydroxypropanal + H2O (R01047, EC 4.2.1.30). Catalysed by glycerol dehydratase large subunit: pduC (ECNIH4_18100); glycerol dehydratase medium subunit: ECNIH4_18095; glycerol dehydratase small subunit: ECNIH4_18090.
3-Hydroxypropanal => Propane-1,3-diol. Propane-1,3-diol + NAD+ <=> 3-Hydroxypropanal + NADH + H+ (R03119, EC 1.1.1.202). Catalysed by 1,3-propanediol dehydrogenase: ECNIH4_18110.
Acyl-[acyl-carrier protein] => Acyl phosphate. Acyl-[acyl-carrier protein] + Orthophosphate <=> Acyl phosphate + Acyl-carrier protein (R12240, EC 2.3.1.274). Catalysed by phosphate acyltransferase: ECNIH4_14120.
